Aromatic Compounds Degradation, B Ketoadipate pathway in an organism or community that the file does not name
Subsystem of 17514 (SBRG/Pseudomonas_putida_GEMs), a genome-scale metabolic model of an organism or community that the file does not name. It holds 16 reactions and 27 genes.
The model file names no subsystems; reactions are grouped by the subsystem or pathway that their identifiers have in BiGG, VMH, KEGG or MetaCyc, so a group may be only a fragment of its pathway.

reaction | equation | compartment | EC | gene rule | PMID
benzoate 1 2 dioxygenase | Benzoate + H+ + NADH + O2 -> Cis-1,2-Dihydroxycyclohexa-3,5-diene-1-carboxylate + NAD+ | cytosol | 1.14.12.10 | (pWW0_102 and pWW0_101 and pWW0_100) or (PP_3161 and PP_3162 and PP_3163) | -
1 2 dihydrodihydroxybenzoate dehydrogenase | Cis-1,2-Dihydroxycyclohexa-3,5-diene-1-carboxylate + NAD+ -> Catechol + CO2 + NADH | cytosol | 1.3.1.25 | PP_3164 or pWW0_099 | -
catechol 1 2 dioxygenase | Catechol + O2 -> Cis,cis-Muconate + 2 H+ | cytosol | 1.13.11.1 | PP_3166 or PP_3713 | -
muconate cycloisomerase | Cis,cis-Muconate + H+ <-> Mucolactone | cytosol | 5.5.1.1 | 12633_03237 | -
mucolactone isomerase | Mucolactone <-> 5-Oxo-4,5-dihydrofuran-2-acetate | cytosol | 5.3.3.4 | PP_3714 | -
3 oxoadipate enol lactone hydrolase | 5-Oxo-4,5-dihydrofuran-2-acetate + H2O -> 3-Oxoadipate + H+ | cytosol | 3.1.1.24 | PP_1380 or 12633_03177 or 12633_04083 | -
3 oxoadipate CoA transferase | 3-Oxoadipate + Succinyl-CoA -> 3-Oxoadipyl-CoA + Succinate | cytosol | 2.8.3.6 | 31800_03943 or 31800_03942 | -
coniferyl alcohol dehydrogenase | Coniferol + NAD+ -> Coniferyl aldehyde + H+ + NADH | cytosol | - | PP_2426 | -
coniferyl aldehyde dehydrogenase | Coniferyl aldehyde + H2O + NAD+ -> Ferulate + 2 H+ + NADH | cytosol | 1.2.1.68 | 12633_05238 | -
dehydroshikimate dehydratase | 3-Dehydroshikimate -> 3,4-Dihydroxybenzoate + H2O | cytosol | 4.2.1.118 | PP_2554 or 12633_04107 | -
protocatechuate 3 4 dioxygenase | 3,4-Dihydroxybenzoate + O2 -> Cis,cis-Butadiene-1,2,4-tricarboxylate + 2 H+ | cytosol | 1.13.11.3 | 12633_04675 | -
3 carboxy cis cis muconate cycloisomerase | Cis,cis-Butadiene-1,2,4-tricarboxylate + H+ -> 4-Carboxymuconolactone | cytosol | 5.5.1.2 | 12633_04445 | -
4 carboxymuconolactone decarboxylase | 4-Carboxymuconolactone + H+ -> 5-Oxo-4,5-dihydrofuran-2-acetate + CO2 | cytosol | 4.1.1.44 | PP_1381 or PP_3648 | -
VanillinNAD oxidoreductase | H2O + NAD+ + Vanillin -> 2 H+ + NADH + Vanillate | cytosol | 1.2.1.67 | PP_3357 | -
Vanillin NAD oxidoreductase 34dhbald | 3,4-dihydroxybenzaldehyde + H2O + NAD+ -> 3,4-Dihydroxybenzoate + 2 H+ + NADH | cytosol | 1.2.1.67 | PP_3357 | -
4 hydroxybenzoate NADPHoxygen oxidoreductase 3 hydroxylating | 4-Hydroxybenzoate + H+ + NADPH + O2 -> 3,4-Dihydroxybenzoate + H2O + NADP+ | cytosol | 1.14.13.2 | pobA | -